One subsystem of Streptococcus_danieliae_DSM22233.comb (thh32/MiMiC2), a genome-scale metabolic model of Streptococcus danieliae: 11 reactions and 1 gene.
The model file names no subsystems; reactions are grouped by the subsystem or pathway that their identifiers have in BiGG, VMH, KEGG or MetaCyc, so a group may be only a fragment of its pathway.

reaction | equation | compartment | EC | gene rule | PMID
Adenosine:phosphate alpha-D-ribosyltransferase | Phosphate + Adenosine <=> Adenine + Ribose 1-phosphate | cytosol | 2.4.2.1 | NODE_324_length_1300_cov_1.309894_917_210 | -
Deoxyadenosine:orthophosphate ribosyltransferase | Phosphate + Deoxyadenosine <=> Adenine + deoxyribose-1-phosphate | cytosol | 2.4.2.1 | NODE_324_length_1300_cov_1.309894_917_210 | -
Deoxyguanosine:orthophosphate ribosyltransferase | Phosphate + Deoxyguanosine <=> Guanine + deoxyribose-1-phosphate | cytosol | 2.4.2.1 | NODE_324_length_1300_cov_1.309894_917_210 | -
guanosine:phosphate alpha-D-ribosyltransferase | Phosphate + Guanosine <=> Guanine + Ribose 1-phosphate | cytosol | 2.4.2.1 | NODE_324_length_1300_cov_1.309894_917_210 | -
inosine:phosphate alpha-D-ribosyltransferase | Phosphate + Inosine <=> Ribose 1-phosphate + HYXN | cytosol | 2.4.2.1 | NODE_324_length_1300_cov_1.309894_917_210 | -
Deoxyinosine:orthophosphate ribosyltransferase | Phosphate + Deoxyinosine <=> HYXN + deoxyribose-1-phosphate | cytosol | 2.4.2.1 | NODE_324_length_1300_cov_1.309894_917_210 | -
deoxyuridine:orthophosphate 2-deoxy-D-ribosyltransferase | Phosphate + Deoxyuridine <=> deoxyribose-1-phosphate + Uracil | cytosol | 2.4.2.1 | NODE_324_length_1300_cov_1.309894_917_210 | -
purine-nucleoside:phosphate ribosyltransferase | Phosphate + Nebularine <=> Ribose 1-phosphate + Purine | cytosol | 2.4.2.1 | NODE_324_length_1300_cov_1.309894_917_210 | -
N-Ribosylnicotinamide:orthophosphate ribosyltransferase | Phosphate + N-Ribosylnicotinamide => H+ + Ribose 1-phosphate + Nicotinamide | cytosol | 2.4.2.1 | NODE_324_length_1300_cov_1.309894_917_210 | -
Nicotinate D-ribonucleoside:orthophosphate ribosyltransferase | Phosphate + Nicotinate D-ribonucleoside => H+ + Ribose 1-phosphate + Niacin | cytosol | 2.4.2.1 | NODE_324_length_1300_cov_1.309894_917_210 | -
Xanthosine:orthophosphate ribosyltransferase | Phosphate + Xanthosine => Ribose 1-phosphate + XAN | cytosol | 2.4.2.1 | NODE_324_length_1300_cov_1.309894_917_210 | -

Subsystem: inosine 5'-phosphate degradation